Degradation of aromatic compounds - Escherichia coli O18:K1:H7 UTI89 (UPEC)
KEGG pathway eci01220
Organism: Escherichia coli O18:K1:H7 UTI89 (UPEC) (Prokaryotes > Bacteria > Enterobacteria > Escherichia)
Derived from the reference map by orthology, which does not show that the pathway is active here.
Class: Pathway map

Microorganisms are known to be capable of degrading diverse chemical substances including man-made chemicals in the environment that are mostly aromatic compounds. This diagram illustrates combination patterns of reaction modules for biodegradation of aromatic compounds, consisting of three main types of ring dihydroxylation modules, followed by meta- or ortho-cleavage modules, together with an optional preprocessing module for converting methyl group to carboxyl group on the aromatic ring.

## Reactions
  Acetaldehyde => Acetyl-CoA. Acetaldehyde + CoA + NAD+ <=> Acetyl-CoA + NADH + H+ (R00228, EC 1.2.1.10). Catalysed by acetaldehyde dehydrogenase / alcohol dehydrogenase: adhE (UTI89_C1438).
  Phenol => 4-Hydroxybenzoate. 4-Hydroxybenzoate <=> Phenol + CO2 (R01238, EC 4.1.1.61). Catalysed by flavin prenyltransferase: ubiX (UTI89_C2595).
  1-Hydroxymethylnaphthalene => 1-Naphthaldehyde. 1-Hydroxymethylnaphthalene + NAD+ <=> 1-Naphthaldehyde + NADH + H+ (R06917, EC 1.1.1.1). Catalysed by S-(hydroxymethyl)glutathione dehydrogenase / alcohol dehydrogenase: adhC (UTI89_C0376); acetaldehyde dehydrogenase / alcohol dehydrogenase: adhE; alcohol dehydrogenase, propanol-preferring: adhP (UTI89_C1696); alcohol dehydrogenase: yiaY (UTI89_C4131).
  (2-Naphthyl)methanol => 2-Naphthaldehyde. (2-Naphthyl)methanol + NAD+ <=> 2-Naphthaldehyde + NADH + H+ (R06927, EC 1.1.1.1). Catalysed by S-(hydroxymethyl)glutathione dehydrogenase / alcohol dehydrogenase: adhC; acetaldehyde dehydrogenase / alcohol dehydrogenase: adhE; alcohol dehydrogenase, propanol-preferring: adhP; alcohol dehydrogenase: yiaY.
